One subsystem of AGORA2 Escherichia coli 2785200, a genome-scale metabolic model of Escherichia coli 2785200, version 2.01: 4 reactions and 2 genes.

reaction | equation | compartment | EC | gene rule | PMID
Coniferyl aldehyde:NADP oxidoreductase | Coniferaldehyde + H2O + NADP+ <=> Ferulate + 2 H+ + NADPH | cytosol | - | EC2785200_RS08755 or WP_001723399.1 | -
Coniferyl aldehyde:NAD oxidoreductase | Coniferaldehyde + H2O + NAD+ <=> Ferulate + 2 H+ + NADH | cytosol | - | WP_001723399.1 or EC2785200_RS08755 | -
sinapoyl aldehyde:NADP oxidoreductase | H2O + NADP+ + Sinapaldehyde <=> 2 H+ + NADPH + Sinapate | cytosol | - | EC2785200_RS08755 or WP_001723399.1 | -
sinapoyl aldehyde:NAD oxidoreductase | H2O + NAD+ + Sinapaldehyde <=> 2 H+ + NADH + Sinapate | cytosol | - | EC2785200_RS08755 or WP_001723399.1 | -

Subsystem: Phenylpropanoid biosynthesis